# Metabolic pathways - Allobosea sp. Tri-49 (part 6 of 10)
KEGG pathway boi01100
Organism: Allobosea sp. Tri-49 (Prokaryotes > Bacteria > Alphaproteobacteria > Allobosea)
Genes are placed on KEGG's reference pathway by orthology. The organism may not use every step.

## Ketone body biosynthesis, acetyl-CoA => acetoacetate/3-hydroxybutyrate/acetone (module M00088, partly present)
(5) From the product of step 3: Acetoacetate <=> Acetone. Acetoacetate <=> Acetone + CO2 (R01366, EC 4.1.1.4). Catalysed by acetoacetate decarboxylase: BLM15_25975.

## Proline metabolism (module M00972, partly present)
(1) L-Ornithine <=> L-Glutamate 5-semialdehyde. L-Ornithine + 2-Oxoglutarate <=> L-Glutamate 5-semialdehyde + L-Glutamate (R00667, EC 2.6.1.13). Catalysed by ornithine--oxo-acid transaminase: BLM15_11570.
(2) L-Glutamate 5-semialdehyde <=> (S)-1-Pyrroline-5-carboxylate. L-Glutamate 5-semialdehyde <=> (S)-1-Pyrroline-5-carboxylate + H2O (R03314). Non-enzymatic.
(3) (S)-1-Pyrroline-5-carboxylate <=> L-Proline. L-Proline + NAD+ <=> (S)-1-Pyrroline-5-carboxylate + NADH + H+ (R01248, EC 1.5.1.2). Catalysed by pyrroline-5-carboxylate reductase: BLM15_00470. Alternatively: Reaction R01251 (BLM15_00470), as in step 4 of module M00015.
(4) L-Proline <=> (S)-1-Pyrroline-5-carboxylate. Reaction R01253 (BLM15_27725), as in step 1 of module M00970.

## Methionine degradation (module M00035, partly present)
(1) L-Methionine <=> S-Adenosyl-L-methionine. Orthophosphate + Diphosphate + S-Adenosyl-L-methionine <=> ATP + L-Methionine + H2O (R00177, EC 2.5.1.6). Catalysed by S-adenosylmethionine synthetase: BLM15_21195.
(2) S-Adenosyl-L-methionine <=> S-Adenosyl-L-homocysteine. S-Adenosyl-L-methionine + DNA cytosine <=> S-Adenosyl-L-homocysteine + 5-Methylcytosine in DNA (R04858, EC 2.1.1.37). Catalysed by DNA (cytosine-5)-methyltransferase 1: BLM15_08760.
(3) S-Adenosyl-L-homocysteine <=> L-Homocysteine. S-Adenosyl-L-homocysteine + H2O <=> Adenosine + L-Homocysteine (R00192, EC 3.13.2.1). Catalysed by adenosylhomocysteinase: BLM15_20905.
(4) L-Serine + L-Homocysteine <=> L-Cystathionine. Reaction R01290. No gene is listed for this step.

## CMP-KDO biosynthesis, ribulose-5P => CMP-KDO (module M00063, partly present)
(1) D-Ribulose 5-phosphate <=> D-Arabinose 5-phosphate. D-Arabinose 5-phosphate <=> D-Ribulose 5-phosphate (R01530, EC 5.3.1.13). Catalysed by arabinose-5-phosphate isomerase: BLM15_22340.
(2) D-Arabinose 5-phosphate <=> 3-Deoxy-D-manno-octulosonate 8-phosphate. 3-Deoxy-D-manno-octulosonate 8-phosphate + Orthophosphate <=> Phosphoenolpyruvate + D-Arabinose 5-phosphate + H2O (R03254, EC 2.5.1.55). Catalysed by 2-dehydro-3-deoxyphosphooctonate aldolase (KDO 8-P synthase): BLM15_07855.
(3) 3-Deoxy-D-manno-octulosonate 8-phosphate <=> 3-Deoxy-D-manno-octulosonate. Reaction R03350. No gene is listed for this step.
(4) 3-Deoxy-D-manno-octulosonate <=> CMP-3-deoxy-D-manno-octulosonate. CTP + 3-Deoxy-D-manno-octulosonate <=> Diphosphate + CMP-3-deoxy-D-manno-octulosonate (R03351, EC 2.7.7.38). Catalysed by 3-deoxy-manno-octulosonate cytidylyltransferase (CMP-KDO synthetase): BLM15_15975.

## Assimilatory sulfate reduction, sulfate => H2S (module M00176, partly present)
(1) Sulfate <=> Adenylyl sulfate. ATP + Sulfate <=> Diphosphate + Adenylyl sulfate (R00529, EC 2.7.7.4). Catalysed by sulfate adenylyltransferase subunit 1: BLM15_06860; sulfate adenylyltransferase subunit 2: BLM15_06865.
(2) Adenylyl sulfate <=> 3'-Phosphoadenylyl sulfate. Reaction R00509. No gene is listed for this step.
(3) 3'-Phosphoadenylyl sulfate <=> Sulfite. Thioredoxin + 3'-Phosphoadenylyl sulfate <=> Thioredoxin disulfide + Sulfite + Adenosine 3',5'-bisphosphate (R02021, EC 1.8.4.8). Catalysed by phosphoadenosine phosphosulfate reductase: BLM15_06870.
(4) Sulfite <=> Hydrogen sulfide. Hydrogen sulfide + 3 NADP+ + 3 H2O <=> Sulfite + 3 NADPH + 3 H+ (R00858, EC 1.8.1.2). Catalysed by sulfite reductase (NADPH) flavoprotein alpha-component: BLM15_08625; sulfite reductase (NADPH) hemoprotein beta-component: BLM15_06270.

## Isoleucine biosynthesis, pyruvate => 2-oxobutanoate (module M00535, partly present)
(1) Pyruvate <=> (R)-2-Methylmalate. Reaction R07399. No gene is listed for this step.
(2) (R)-2-Methylmalate <=> 2-Methylmaleate. (R)-2-Methylmalate <=> 2-Methylmaleate + H2O (R03896, EC 4.2.1.35). Catalysed by 3-isopropylmalate/(R)-2-methylmalate dehydratase large subunit: BLM15_13955; 3-isopropylmalate/(R)-2-methylmalate dehydratase small subunit: BLM15_13975.
(3) 2-Methylmaleate <=> D-erythro-3-Methylmalate. 2-Methylmaleate + H2O <=> D-erythro-3-Methylmalate (R03898, EC 4.2.1.35). Catalysed by 3-isopropylmalate/(R)-2-methylmalate dehydratase large subunit: BLM15_13955; 3-isopropylmalate/(R)-2-methylmalate dehydratase small subunit: BLM15_13975.
(4) D-erythro-3-Methylmalate <=> 2-Oxobutanoate. 2-Oxobutanoate + CO2 + NADH + H+ <=> D-erythro-3-Methylmalate + NAD+ (R00994, EC 1.1.1.85). Catalysed by 3-isopropylmalate dehydrogenase: BLM15_13685.

## Betaine degradation, bacteria, betaine => pyruvate (module M00975, partly present)
(1) Betaine <=> N,N-Dimethylglycine. Reaction R13016. No gene is listed for this step.
(2) N,N-Dimethylglycine <=> Sarcosine. Reaction R01564 or R01565 or R13028. No gene is listed for this step.
(3) Sarcosine <=> Glycine. Sarcosine + H2O + Oxygen <=> Glycine + Formaldehyde + Hydrogen peroxide (R00610, EC 1.5.3.1). Catalysed by sarcosine oxidase: BLM15_11470.
(4) Glycine <=> L-Serine. Reaction R00945 (BLM15_09825, glyA), as in step 1 of module M00140.
(5) L-Serine <=> Pyruvate. L-Serine <=> Pyruvate + Ammonia (R00220, EC 4.3.1.17, 4.3.1.19). Catalysed by threonine dehydratase: BLM15_04135, BLM15_05215, BLM15_10260, BLM15_15350, BLM15_22565, BLM15_24055; L-serine/L-threonine ammonia-lyase: BLM15_29335.

## Hydroxyproline degradation, trans-4-hydroxy-L-proline => 2-oxoglutarate (module M00948, partly present)
(1) Hydroxyproline <=> cis-4-Hydroxy-D-proline (R03296, EC 5.1.1.8). Catalysed by 4-hydroxyproline epimerase: BLM15_24185.
(2) cis-4-Hydroxy-D-proline <=> 1-Pyrroline-4-hydroxy-2-carboxylate. Reaction R11428. No gene is listed for this step.
(3) 1-Pyrroline-4-hydroxy-2-carboxylate <=> 2,5-Dioxopentanoate. 1-Pyrroline-4-hydroxy-2-carboxylate + H2O <=> 2,5-Dioxopentanoate + Ammonia (R02280, EC 3.5.4.22). Catalysed by 1-pyrroline-4-hydroxy-2-carboxylate deaminase: BLM15_13005, BLM15_24175.
(4) 2,5-Dioxopentanoate <=> 2-Oxoglutarate. 2,5-Dioxopentanoate + NADP+ + H2O <=> 2-Oxoglutarate + NADPH + H+ (R00264, EC 1.2.1.3). Catalysed by aldehyde dehydrogenase (NAD+): BLM15_09405, BLM15_11325, BLM15_13615, BLM15_16950.

## UDP-MurNAc biosynthesis, anhMurNAc => UDP-MurNAc (module M00996, partly present)
(1) 1,6-Anhydro-N-acetyl-beta-muramate <=> N-Acetylmuramic acid 6-phosphate. ATP + 1,6-Anhydro-N-acetyl-beta-muramate + H2O <=> ADP + N-Acetylmuramic acid 6-phosphate (R12755, EC 2.7.1.170). Catalysed by anhydro-N-acetylmuramic acid kinase: BLM15_19270.
(2) N-Acetylmuramic acid 6-phosphate <=> N-Acetylmuramate. Reaction R11785. No gene is listed for this step.
(3) N-Acetylmuramate <=> N-Acetylmuramic acid alpha-1-phosphate. N-Acetylmuramate + ATP <=> N-Acetylmuramic acid alpha-1-phosphate + ADP (R11024, EC 2.7.1.221). Catalysed by N-acetylmuramate 1-kinase: BLM15_20895.
(4) N-Acetylmuramic acid alpha-1-phosphate <=> UDP-N-acetylmuramate. N-Acetylmuramic acid alpha-1-phosphate + UTP <=> UDP-N-acetylmuramate + Diphosphate (R11025, EC 2.7.7.99). Catalysed by N-acetyl-alpha-D-muramate 1-phosphate uridylyltransferase: BLM15_20180.

## Phenylalanine biosynthesis, chorismate => phenylpyruvate => phenylalanine (module M00024, partly present)
(1) Chorismate <=> Prephenate. Reaction R01715. No gene is listed for this step.
(2) Prephenate <=> Phenylpyruvate. Prephenate <=> Phenylpyruvate + H2O + CO2 (R01373, EC 4.2.1.51, 4.2.1.91). Catalysed by cyclohexadienyl dehydratase: BLM15_21055; prephenate dehydratase: BLM15_15970.
(3) Phenylpyruvate <=> L-Phenylalanine. L-Phenylalanine + 2-Oxoglutarate <=> Phenylpyruvate + L-Glutamate (R00694, EC 2.6.1.1, 2.6.1.57, 2.6.1.9). Catalysed by aspartate aminotransferase: BLM15_13765, BLM15_17605; histidinol-phosphate aminotransferase: BLM15_02890, BLM15_15745; aromatic-amino-acid transaminase: BLM15_28260.

## C10-C20 isoprenoid biosynthesis, bacteria (module M00364, partly present)
(1) Dimethylallyl diphosphate + Isopentenyl diphosphate <=> Geranyl diphosphate. Dimethylallyl diphosphate + Isopentenyl diphosphate <=> Diphosphate + Geranyl diphosphate (R01658, EC 2.5.1.1). Catalysed by farnesyl diphosphate synthase: BLM15_23435.
(2) Geranyl diphosphate + Isopentenyl diphosphate <=> trans,trans-Farnesyl diphosphate. Geranyl diphosphate + Isopentenyl diphosphate <=> Diphosphate + trans,trans-Farnesyl diphosphate (R02003, EC 2.5.1.10). Catalysed by farnesyl diphosphate synthase: BLM15_23435.
(3) trans,trans-Farnesyl diphosphate + Isopentenyl diphosphate <=> Geranylgeranyl diphosphate. Reaction R02061. No gene is listed for this step.

## Tyrosine biosynthesis, chorismate => arogenate => tyrosine (module M00040, partly present)
(1) Chorismate <=> Prephenate. Reaction R01715. No gene is listed for this step.
(2) Prephenate <=> L-Arogenate. Oxaloacetate + L-Arogenate <=> L-Aspartate + Prephenate (R01731, EC 2.6.1.57). Catalysed by aromatic-amino-acid transaminase: BLM15_28260.
(3) L-Arogenate <=> L-Tyrosine. L-Arogenate + NAD+ <=> L-Tyrosine + CO2 + NADH + H+ (R00732, EC 1.3.1.43). Catalysed by cyclohexadieny/prephenate dehydrogenase: BLM15_15740.

## Galactose degradation, Leloir pathway, galactose => alpha-D-glucose-1P (module M00632, partly present)
(1) D-Galactose <=> alpha-D-Galactose (R10619, EC 5.1.3.3). Catalysed by aldose 1-epimerase: BLM15_12350, BLM15_20785.
(2) alpha-D-Galactose <=> alpha-D-Galactose 1-phosphate. Reaction R01092. No gene is listed for this step.
(3) alpha-D-Galactose 1-phosphate + UDP-glucose <=> UDP-alpha-D-galactose + D-Glucose 1-phosphate. Reaction R00955. No gene is listed for this step.
(4) UDP-alpha-D-galactose <=> UDP-glucose. UDP-glucose <=> UDP-alpha-D-galactose (R00291, EC 5.1.3.2). Catalysed by UDP-glucose 4-epimerase: BLM15_16530, BLM15_18495, BLM15_22325.

## Catechol ortho-cleavage, catechol => 3-oxoadipate (module M00568, partly present)
(1) Catechol <=> cis,cis-Muconate. Reaction R00817. No gene is listed for this step.
(2) cis,cis-Muconate <=> (S)-5-Oxo-2,5-dihydrofuran-2-acetate (R06989, EC 5.5.1.1). Catalysed by muconate cycloisomerase: BLM15_10010.
(3) (S)-5-Oxo-2,5-dihydrofuran-2-acetate <=> 2-Oxo-2,3-dihydrofuran-5-acetate. Reaction R06990. No gene is listed for this step.
(4) 2-Oxo-2,3-dihydrofuran-5-acetate <=> 3-Oxoadipate. 2-Oxo-2,3-dihydrofuran-5-acetate + H2O <=> 3-Oxoadipate (R02991, EC 3.1.1.24). Catalysed by 3-oxoadipate enol-lactonase: BLM15_17755, BLM15_17855, BLM15_17980.

## UDP-L-FucNAc biosynthesis, UDP-GlcNAc => UDP-L-FucNAc (module M00923, partly present)
(1) UDP-N-acetyl-alpha-D-glucosamine <=> UDP-2-acetamido-2,6-dideoxy-beta-L-arabino-hexos-4-ulose. UDP-N-acetyl-alpha-D-glucosamine <=> UDP-2-acetamido-2,6-dideoxy-beta-L-arabino-hexos-4-ulose + H2O (R09697, EC 4.2.1.115). Catalysed by UDP-N-acetylglucosamine 4,6-dehydratase: BLM15_25085.
(2) UDP-2-acetamido-2,6-dideoxy-beta-L-arabino-hexos-4-ulose <=> UDP-2-acetamido-2,6-dideoxy-beta-L-lyxo-4-hexulose. Reaction R12553. No gene is listed for this step.
(3) UDP-2-acetamido-2,6-dideoxy-beta-L-lyxo-4-hexulose <=> UDP-2-acetamido-2,6-dideoxy-beta-L-talose. Reaction R12552. No gene is listed for this step.
(4) UDP-2-acetamido-2,6-dideoxy-beta-L-talose <=> UDP-N-acetyl-beta-L-fucosamine (R10676, EC 5.1.3.28). Catalysed by UDP-N-acetyl-L-fucosamine synthase: BLM15_25080.

## Dimethylsulfoniopropionate (DMSP) degradation, demethylation pathway, DMSP => methanethiol (module M00990, partly present)
(1) S,S-Dimethyl-beta-propiothetin <=> 3-(Methylthio)propanoate. Reaction R10333. No gene is listed for this step.
(2) 3-(Methylthio)propanoate <=> 3-(Methylthio)propanoyl-CoA. ATP + 3-(Methylthio)propanoate + CoA <=> AMP + Diphosphate + 3-(Methylthio)propanoyl-CoA (R10820, EC 6.2.1.44). Catalysed by 3-(methylthio)propionyl---CoA ligase: BLM15_24745, BLM15_28455.
(3) 3-(Methylthio)propanoyl-CoA <=> 3-(Methylthio)acryloyl-CoA. 3-(Methylthio)propanoyl-CoA + Acceptor <=> 3-(Methylthio)acryloyl-CoA + Reduced acceptor (R11130, EC 1.3.99.41). Catalysed by 3-(methylsulfanyl)propanoyl-CoA dehydrogenase: BLM15_13455, BLM15_15165.
(4) 3-(Methylthio)acryloyl-CoA <=> Methanethiol + Acetaldehyde. Reaction R10936. No gene is listed for this step.

## Further reactions
(25R)-3alpha,7alpha,12alpha-Trihydroxy-5beta-cholestan-26-oyl-CoA <=> (25S)-3alpha,7alpha,12alpha-Trihydroxy-5beta-cholestan-26-oyl-CoA (R08734, EC 5.1.99.4). Catalysed by alpha-methylacyl-CoA racemase: BLM15_06350.
(25R)-3alpha,7alpha-Dihydroxy-5beta-cholestanoyl-CoA <=> (25S)-3alpha,7alpha-Dihydroxy-5beta-cholestanoyl-CoA (R08739, EC 5.1.99.4). Catalysed by alpha-methylacyl-CoA racemase: BLM15_06350.
Catechol <=> 2-Hydroxymuconate semialdehyde. Catechol + Oxygen <=> 2-Hydroxymuconate semialdehyde (R00816, EC 1.13.11.2). Catalysed by catechol 2,3-dioxygenase: BLM15_17115, BLM15_18875.
2-Hydroxymuconate semialdehyde <=> 2-Hydroxymuconate. 2-Hydroxymuconate semialdehyde + NAD+ + H2O <=> 2-Hydroxymuconate + NADH + H+ (R02762, EC 1.2.1.85). Catalysed by aminomuconate-semialdehyde/2-hydroxymuconate-6-semialdehyde dehydrogenase: BLM15_28155.
2-Hydroxymuconate <=> gamma-Oxalocrotonate (R03966, EC 5.3.2.6). Catalysed by 4-oxalocrotonate tautomerase: BLM15_05510, BLM15_10690.
4-Methylcatechol <=> 2-Hydroxy-5-methyl-cis,cis-muconic semialdehyde. 4-Methylcatechol + Oxygen <=> 2-Hydroxy-5-methyl-cis,cis-muconic semialdehyde (R05295, EC 1.13.11.2). Catalysed by catechol 2,3-dioxygenase: BLM15_17115, BLM15_18875.
2-Hydroxy-5-methyl-cis,cis-muconic semialdehyde <=> 2-Hydroxy-5-methyl-cis,cis-muconate. 2-Hydroxy-5-methyl-cis,cis-muconic semialdehyde + NAD+ + H2O <=> 2-Hydroxy-5-methyl-cis,cis-muconate + NADH + H+ (R05353, EC 1.2.1.85). Catalysed by aminomuconate-semialdehyde/2-hydroxymuconate-6-semialdehyde dehydrogenase: BLM15_28155.
2-Hydroxy-5-methyl-cis,cis-muconate <=> 2-Oxo-5-methyl-cis-muconate (R05389, EC 5.3.2.6). Catalysed by 4-oxalocrotonate tautomerase: BLM15_05510, BLM15_10690.
3-Oxo-OPC8-CoA <=> OPC6-CoA. OPC6-CoA + Acetyl-CoA <=> CoA + 3-Oxo-OPC8-CoA (R07891, EC 2.3.1.16). Catalysed by acetyl-CoA acyltransferase: BLM15_27300.
3-Oxo-OPC6-CoA <=> OPC4-CoA. OPC4-CoA + Acetyl-CoA <=> CoA + 3-Oxo-OPC6-CoA (R07895, EC 2.3.1.16). Catalysed by acetyl-CoA acyltransferase: BLM15_27300.
3-Oxo-OPC4-CoA <=> (+)-7-Isojasmonic acid CoA. (+)-7-Isojasmonic acid CoA + Acetyl-CoA <=> CoA + 3-Oxo-OPC4-CoA (R07899, EC 2.3.1.16). Catalysed by acetyl-CoA acyltransferase: BLM15_27300.
2-Oxoglutarate <=> L-Glutamate. L-Glutamate + NADP+ + H2O <=> 2-Oxoglutarate + Ammonia + NADPH + H+ (R00248, EC 1.4.1.13). Catalysed by glutamate synthase (NADPH) large chain: BLM15_23600; glutamate synthase (NADPH) small chain: gltD (BLM15_23595).
5'-Methylthioadenosine <=> S-Methyl-5-thio-D-ribose 1-phosphate. 5'-Methylthioadenosine + Orthophosphate <=> Adenine + S-Methyl-5-thio-D-ribose 1-phosphate (R01402, EC 2.4.2.28). Catalysed by 5'-methylthioadenosine phosphorylase: BLM15_00375; purine-nucleoside/S-methyl-5'-thioadenosine phosphorylase / adenosine deaminase: BLM15_00585.
S-Methyl-5-thio-D-ribose 1-phosphate <=> S-Methyl-5-thio-D-ribulose 1-phosphate (R04420, EC 5.3.1.23). Catalysed by methylthioribose-1-phosphate isomerase: BLM15_00390.
4-Methylthio-2-oxobutanoic acid <=> L-Methionine. 4-Methylthio-2-oxobutanoic acid + L-Glutamate <=> L-Methionine + 2-Oxoglutarate (R07396, EC 2.6.1.57). Catalysed by aromatic-amino-acid transaminase: BLM15_28260.
Geranylgeranyl diphosphate <=> Prephytoene diphosphate. 2 Geranylgeranyl diphosphate <=> Diphosphate + Prephytoene diphosphate (R02065, EC 2.5.1.32). Catalysed by 15-cis-phytoene synthase: BLM15_09675.
Prephytoene diphosphate <=> 15-cis-Phytoene. Prephytoene diphosphate <=> Diphosphate + 15-cis-Phytoene (R04218, EC 2.5.1.32). Catalysed by 15-cis-phytoene synthase: BLM15_09675.
Phosphoenolpyruvate <=> Pyruvate. ATP + Pyruvate <=> ADP + Phosphoenolpyruvate (R00200, EC 2.7.1.40). Catalysed by pyruvate kinase: BLM15_27005.
(5S,6S)-6-Amino-5-hydroxycyclohexa-1,3-diene-1-carboxylate <=> (1R,6S)-6-Amino-5-oxocyclohex-2-ene-1-carboxylate (R09707, EC 5.3.3.17). Catalysed by trans-2,3-dihydro-3-hydroxyanthranilate isomerase: BLM15_01930, BLM15_06670.
5-Methylphenazine-1-carboxylate <=> Pyocyanine. 5-Methylphenazine-1-carboxylate + NADH + Oxygen <=> Pyocyanine + NAD+ + CO2 + H2O (R11346, EC 1.14.13.218). Catalysed by 5-methylphenazine-1-carboxylate 1-monooxygenase: BLM15_12140, BLM15_12830.
Chorismate <=> Isochorismate (R01717, EC 5.4.4.2). Catalysed by isochorismate synthase: BLM15_10810.
L-Lysine <=> D-Lysine (R00460, EC 5.1.1.10). Catalysed by amino-acid racemase: BLM15_01800.
D-Lysine <=> 6-Amino-2-oxohexanoate (R13034). Catalysed by D-lysine oxidase: BLM15_03075, BLM15_05065.
Delta1-Piperideine-2-carboxylate <=> L-Pipecolate. L-Pipecolate + NADP+ <=> Delta1-Piperideine-2-carboxylate + NADPH + H+ (R02203, EC 1.5.1.21). Catalysed by delta1-piperideine-2-carboxylate reductase: BLM15_24180.
L-2-Aminoadipate 6-semialdehyde <=> L-2-Aminoadipate (R13037). Catalysed by L-aminoadipate-semialdehyde dehydrogenase: BLM15_15860.
L-2-Aminoadipate <=> 2-Oxoadipate. L-2-Aminoadipate + 2-Oxoglutarate <=> 2-Oxoadipate + L-Glutamate (R01939, EC 2.6.1.39). Catalysed by 2-aminoadipate transaminase: BLM15_27830.
2-Phosphoglycolate <=> Glycolate. 2-Phosphoglycolate + H2O <=> Glycolate + Orthophosphate (R01334, EC 3.1.3.18). Catalysed by phosphoglycolate phosphatase: BLM15_03905, BLM15_11315, BLM15_15475.
Glycolate + Oxygen <=> Glyoxylate + Hydrogen peroxide (R00475, EC 1.1.3.15). Catalysed by glycolate dehydrogenase FAD-linked subunit: BLM15_13250; glycolate dehydrogenase FAD-binding subunit: BLM15_13245; glycolate dehydrogenase iron-sulfur subunit: BLM15_13235.
Glyoxylate + L-Glutamate <=> 2-Oxoglutarate + Glycine. Glycine + 2-Oxoglutarate <=> Glyoxylate + L-Glutamate (R00372, EC 2.6.1.44, 2.6.1.-). Catalysed by alanine-glyoxylate transaminase / serine-glyoxylate transaminase / serine-pyruvate transaminase: BLM15_02025, BLM15_15830; 2-aminoadipate transaminase: BLM15_27830.
Glyoxylate <=> Glycine. L-Alanine + Glyoxylate <=> Pyruvate + Glycine (R00369, EC 2.6.1.44, 2.6.1.-). Catalysed by alanine-glyoxylate transaminase / serine-glyoxylate transaminase / serine-pyruvate transaminase: BLM15_02025, BLM15_15830; 2-aminoadipate transaminase: BLM15_27830.
Hydroxypyruvate <=> D-Glycerate. D-Glycerate + NADP+ <=> Hydroxypyruvate + NADPH + H+ (R01392, EC 1.1.1.79, 1.1.1.81). Catalysed by glyoxylate/hydroxypyruvate reductase: BLM15_17020, BLM15_20685.
D-Ribulose 1-phosphate <=> Glycerone phosphate. D-Ribulose 1-phosphate <=> Glycerone phosphate + Glycolaldehyde (R12696, EC 4.1.2.17). Catalysed by L-fuculose-phosphate aldolase: BLM15_00395.
Demethylmenaquinol <=> Menaquinol. Demethylmenaquinol + S-Adenosyl-L-methionine <=> Menaquinol + S-Adenosyl-L-homocysteine (R09736, EC 2.1.1.163). Catalysed by demethylmenaquinone methyltransferase / 2-methoxy-6-polyprenyl-1,4-benzoquinol methylase: BLM15_20800.
Xylitol <=> D-Xylulose. Xylitol + NAD+ <=> D-Xylulose + NADH + H+ (R01896, EC 1.1.1.14). Catalysed by L-iditol 2-dehydrogenase: BLM15_11750.
D-Xylulose <=> D-Xylulose 5-phosphate. ATP + D-Xylulose <=> ADP + D-Xylulose 5-phosphate (R01639, EC 2.7.1.17). Catalysed by xylulokinase: BLM15_11755, BLM15_18575.
trans-3-Hydroxycinnamate <=> trans-2,3-Dihydroxycinnamate. trans-3-Hydroxycinnamate + Oxygen + NADH + H+ <=> trans-2,3-Dihydroxycinnamate + H2O + NAD+ (R06787, EC 1.14.13.127). Catalysed by 3-(3-hydroxy-phenyl)propionate hydroxylase: BLM15_11175.
p-Tolualdehyde <=> Toluate. p-Tolualdehyde + NADP+ + H2O <=> Toluate + NADPH + H+ (R05289, EC 1.2.1.28). Catalysed by benzaldehyde dehydrogenase (NAD): BLM15_25585.
2-Methylbenzaldehyde <=> o-Toluate. 2-Methylbenzaldehyde + NADP+ + H2O <=> o-Toluate + NADPH + H+ (R05663, EC 1.2.1.28). Catalysed by benzaldehyde dehydrogenase (NAD): BLM15_25585.
3-Methylbenzaldehyde <=> m-Methylbenzoate. 3-Methylbenzaldehyde + NADP+ + H2O <=> m-Methylbenzoate + NADPH + H+ (R05664, EC 1.2.1.28). Catalysed by benzaldehyde dehydrogenase (NAD): BLM15_25585.
Coproporphyrin III <=> Fe-coproporphyrin III. Fe-coproporphyrin III + 2 H+ <=> Coproporphyrin III + Fe2+ (R11329, EC 4.99.1.9). Catalysed by protoporphyrin/coproporphyrin ferrochelatase: BLM15_22105.
L-Galactose <=> L-Galactono-1,4-lactone. L-Galactose + NAD+ <=> L-Galactono-1,4-lactone + NADH + H+ (R07675, EC 1.1.1.122). Catalysed by D-threo-aldose 1-dehydrogenase: BLM15_22795.
Oxaloacetate <=> L-Aspartate. L-Aspartate + 2-Oxoglutarate <=> Oxaloacetate + L-Glutamate (R00355, EC 2.6.1.1). Catalysed by aspartate aminotransferase: BLM15_13765, BLM15_17605.
Glycine <=> 5-Aminolevulinate. Succinyl-CoA + Glycine <=> 5-Aminolevulinate + CoA + CO2 (R00830, EC 2.3.1.37). Catalysed by 5-aminolevulinate synthase: BLM15_21305.
Sirohydrochlorin <=> Siroheme. Siroheme + 2 H+ <=> Fe2+ + Sirohydrochlorin (R02864, EC 4.99.1.4). Catalysed by uroporphyrin-III C-methyltransferase / precorrin-2 dehydrogenase / sirohydrochlorin ferrochelatase: BLM15_06285.
N-Acetyl-L-citrulline <=> L-Citrulline. N-Acetyl-L-citrulline + H2O <=> Acetate + L-Citrulline (R09107, EC 3.5.1.16). Catalysed by acetylornithine deacetylase: BLM15_15345, BLM15_16940, BLM15_17350, BLM15_20475, BLM15_25815, BLM15_28445.
Anthraniloyl-CoA <=> 2-Methylquinolin-4-ol. Anthraniloyl-CoA + 2 Malonyl-CoA <=> 2-Methylquinolin-4-ol + 3 CO2 + 3 CoA (R12049, EC 2.3.1.-). Catalysed by acyl carrier protein: BLM15_07060.
Indoleglycerol phosphate <=> Indole. Indoleglycerol phosphate <=> Indole + D-Glyceraldehyde 3-phosphate (R02340, EC 4.2.1.20). Catalysed by tryptophan synthase alpha chain: BLM15_19620; tryptophan synthase beta chain: BLM15_19590.
Acetate <=> Acetyl-CoA. ATP + Acetate + CoA <=> AMP + Diphosphate + Acetyl-CoA (R00235, EC 6.2.1.1). Catalysed by acetyl-CoA synthetase: BLM15_27250, BLM15_27740.
L-Gulonate <=> L-Gulono-1,4-lactone. L-Gulono-1,4-lactone + H2O <=> L-Gulonate (R02933, EC 3.1.1.17). Catalysed by gluconolactonase: BLM15_05275, BLM15_09350, BLM15_13265, BLM15_18290, BLM15_19835, BLM15_20890, BLM15_25185.
5,10-Methylenetetrahydrofolate <=> 5-Methyltetrahydrofolate. 5-Methyltetrahydrofolate + NAD+ <=> 5,10-Methylenetetrahydrofolate + NADH + H+ (R07168, EC 1.5.1.54). Catalysed by methylenetetrahydrofolate reductase (NADH): BLM15_01155.
Thiamin monophosphate <=> Thiamine. Thiamin monophosphate + H2O <=> Thiamine + Orthophosphate (R02135, EC 3.1.3.1). Catalysed by alkaline phosphatase: BLM15_27535.
2-trans,6-trans-Farnesal <=> Farnesoic acid. 2-trans,6-trans-Farnesal + NAD+ + H2O <=> Farnesoic acid + NADH + H+ (R08146, EC 1.2.1.3). Catalysed by aldehyde dehydrogenase (NAD+): BLM15_09405, BLM15_11325, BLM15_13615, BLM15_16950.
(S)-Malate <=> Glyoxylate. (S)-Malate + CoA <=> Acetyl-CoA + H2O + Glyoxylate (R00472, EC 2.3.3.9). Catalysed by malate synthase: BLM15_24545.
Dethiobiotin <=> Biotin. Dethiobiotin + Sulfur donor + 2 S-Adenosyl-L-methionine + 2 e- + 2 H+ <=> Biotin + 2 L-Methionine + 2 5'-Deoxyadenosine (R01078, EC 2.8.1.6). Catalysed by biotin synthase: BLM15_27355.
Nicotinate <=> 6-Hydroxynicotinate. Nicotinate + H2O + 2 Ferricytochrome <=> 6-Hydroxynicotinate + 2 Ferrocytochrome + 2 H+ (R09473, EC 1.17.2.1). Catalysed by nicotinate dehydrogenase subunit A: BLM15_19745; nicotinate dehydrogenase subunit B: BLM15_19750.
L-Threonine <=> 2-Oxobutanoate. L-Threonine <=> 2-Oxobutanoate + Ammonia (R00996, EC 4.3.1.19). Catalysed by threonine dehydratase: BLM15_04135, BLM15_05215, BLM15_10260, BLM15_15350, BLM15_22565, BLM15_24055; L-serine/L-threonine ammonia-lyase: BLM15_29335.
Ammonia <=> L-Glutamine. ATP + L-Glutamate + Ammonia <=> ADP + Orthophosphate + L-Glutamine (R00253, EC 6.3.1.2). Catalysed by glutamine synthetase: BLM15_06580.
(2R)-3-Sulfolactate <=> 3-Sulfopyruvate. (2R)-3-Sulfolactate + NAD+ <=> 3-Sulfopyruvate + NADH + H+ (R07136, EC 1.1.1.37). Catalysed by malate dehydrogenase: BLM15_26775.
3-Oxopropanoate <=> Acetyl-CoA. 3-Oxopropanoate + CoA + NAD+ <=> Acetyl-CoA + CO2 + NADH + H+ (R00705, EC 1.2.1.18, 1.2.1.27). Catalysed by malonate-semialdehyde dehydrogenase (acetylating) / methylmalonate-semialdehyde dehydrogenase: BLM15_15940.
3-Oxopropanoate <=> Acetyl-CoA. 3-Oxopropanoate + CoA + NADP+ <=> Acetyl-CoA + CO2 + NADPH + H+ (R00706, EC 1.2.1.18). Catalysed by malonate-semialdehyde dehydrogenase (acetylating) / methylmalonate-semialdehyde dehydrogenase: BLM15_15940.
O-Phospho-L-homoserine <=> L-Threonine. O-Phospho-L-homoserine + H2O <=> L-Threonine + Orthophosphate (R01466, EC 4.2.3.1). Catalysed by threonine synthase: BLM15_14825, BLM15_29670.
Reduced FMN <=> FMN. Reduced FMN + NAD+ <=> FMN + NADH + H+ (R05705, EC 1.5.1.36). Catalysed by flavin-dependent trigonelline monooxygenase, reductase component: BLM15_04965.
2-Hydroxy-5-carboxymethylmuconate semialdehyde <=> 5-Carboxymethyl-2-hydroxymuconate. 2-Hydroxy-5-carboxymethylmuconate semialdehyde + NAD+ + H2O <=> 5-Carboxymethyl-2-hydroxymuconate + NADH + H+ (R04418, EC 1.2.1.60). Catalysed by 5-carboxymethyl-2-hydroxymuconic-semialdehyde dehydrogenase: BLM15_28245.
5-Carboxymethyl-2-hydroxymuconate <=> 5-Carboxy-2-oxohept-3-enedioate (R04379, EC 5.3.3.10). Catalysed by 5-carboxymethyl-2-hydroxymuconate isomerase: BLM15_28240.
2,3-Dihydroxy-p-cumate <=> 2-Hydroxy-3-carboxy-6-oxo-7-methylocta-2,4-dienoate. 2,3-Dihydroxy-p-cumate + Oxygen <=> 2-Hydroxy-3-carboxy-6-oxo-7-methylocta-2,4-dienoate (R05248, EC 1.13.11.-). Catalysed by 2,3-dihydroxy-p-cumate/2,3-dihydroxybenzoate 3,4-dioxygenase: BLM15_28195, BLM15_28200.
2-Hydroxy-3-carboxy-6-oxo-7-methylocta-2,4-dienoate <=> 2-Hydroxy-6-oxo-7-methylocta-2,4-dienoate. 2-Hydroxy-3-carboxy-6-oxo-7-methylocta-2,4-dienoate <=> 2-Hydroxy-6-oxo-7-methylocta-2,4-dienoate + CO2 (R05377, EC 4.1.1.-). Catalysed by HCOMODA/2-hydroxy-3-carboxy-muconic semialdehyde decarboxylase: BLM15_28205.
Aminoacrylate <=> 3-Oxopropanoate. Aminoacrylate + H2O <=> 3-Oxopropanoate + Ammonia (R09983, EC 3.5.1.-). Catalysed by aminoacrylate hydrolase: BLM15_18610.
3-Aminopropanal <=> beta-Alanine. 3-Aminopropanal + NAD+ + H2O <=> beta-Alanine + NADH + H+ (R00904, EC 1.2.1.3). Catalysed by aldehyde dehydrogenase (NAD+): BLM15_09405, BLM15_11325, BLM15_13615, BLM15_16950.
D-Glucose 1-phosphate <=> CDP-glucose. CTP + D-Glucose 1-phosphate <=> Diphosphate + CDP-glucose (R00956, EC 2.7.7.33). Catalysed by glucose-1-phosphate cytidylyltransferase: BLM15_08045.
UDP-N-acetyl-alpha-D-glucosamine <=> UDP-N-acetyl-2-amino-2-deoxy-D-glucuronate. UDP-N-acetyl-alpha-D-glucosamine + 2 NAD+ + H2O <=> UDP-N-acetyl-2-amino-2-deoxy-D-glucuronate + 2 NADH + 2 H+ (R00421, EC 1.1.1.136). Catalysed by UDP-N-acetyl-D-glucosamine dehydrogenase: BLM15_25135.
1D-myo-Inositol 3-phosphate <=> myo-Inositol. 1D-myo-Inositol 3-phosphate + H2O <=> myo-Inositol + Orthophosphate (R01187, EC 3.1.3.25). Catalysed by myo-inositol-1(or 4)-monophosphatase: BLM15_14965, BLM15_26545, BLM15_28555.
Agmatine <=> Putrescine. Agmatine + H2O <=> Putrescine + Urea (R01157, EC 3.5.3.11). Catalysed by agmatinase: BLM15_04475, BLM15_09205.
gamma-L-Glutamylputrescine <=> gamma-Glutamyl-gamma-aminobutyraldehyde. gamma-L-Glutamylputrescine + H2O + Oxygen <=> gamma-Glutamyl-gamma-aminobutyraldehyde + Ammonia + Hydrogen peroxide (R07415, EC 1.4.3.-). Catalysed by gamma-glutamylputrescine oxidase: BLM15_16970.
1-Acyl-sn-glycerol 3-phosphate <=> Phosphatidate. Phosphatidate + CoA <=> 1-Acyl-sn-glycerol 3-phosphate + Acyl-CoA (R02241, EC 2.3.1.51). Catalysed by 1-acyl-sn-glycerol-3-phosphate acyltransferase: BLM15_27175.
dTDP-4-oxo-6-deoxy-D-glucose <=> dTDP-4-amino-4,6-dideoxy-D-galactose. dTDP-4-amino-4,6-dideoxy-D-galactose + 2-Oxoglutarate <=> dTDP-4-oxo-6-deoxy-D-glucose + L-Glutamate (R04438, EC 2.6.1.59). Catalysed by dTDP-4-amino-4,6-dideoxygalactose transaminase: BLM15_24340.
Prephenate <=> 3-(4-Hydroxyphenyl)pyruvate. Prephenate + NAD+ <=> 3-(4-Hydroxyphenyl)pyruvate + CO2 + NADH + H+ (R01728, EC 1.3.1.12). Catalysed by cyclohexadieny/prephenate dehydrogenase: BLM15_15740; prephenate dehydrogenase: BLM15_00760.
Benzaldehyde <=> Benzoate. Benzaldehyde + NAD+ + H2O <=> Benzoate + NADH + H+ (R01419, EC 1.2.1.28). Catalysed by benzaldehyde dehydrogenase (NAD): BLM15_25585.
L-Ornithine <=> D-Ornithine (R00672, EC 5.1.1.10). Catalysed by amino-acid racemase: BLM15_01800.
L-Arogenate <=> L-Phenylalanine. L-Arogenate <=> L-Phenylalanine + H2O + CO2 (R00691, EC 4.2.1.51, 4.2.1.91). Catalysed by cyclohexadienyl dehydratase: BLM15_21055; prephenate dehydratase: BLM15_15970.
N-Acylsphingosine <=> Glucosylceramide. UDP-glucose + N-Acylsphingosine <=> UDP + Glucosylceramide (R01497, EC 2.4.1.80). Catalysed by ceramide glucosyltransferase: BLM15_14390.
Betaine aldehyde <=> Betaine. Betaine aldehyde + NAD+ + H2O <=> Betaine + NADH + 2 H+ (R02565, EC 1.2.1.8). Catalysed by betaine-aldehyde dehydrogenase: BLM15_16165.
Betaine aldehyde <=> Betaine. Betaine aldehyde + NADP+ + H2O <=> Betaine + NADPH + 2 H+ (R02566, EC 1.2.1.8). Catalysed by betaine-aldehyde dehydrogenase: BLM15_16165.
D-Arginine <=> 5-Guanidino-2-oxopentanoate. D-Arginine + Acceptor + H2O <=> 5-Guanidino-2-oxopentanoate + Ammonia + Reduced acceptor (R11018, EC 1.4.99.6). Catalysed by D-arginine dehydrogenase: BLM15_18220.
UDP-N-acetyl-alpha-D-glucosamine <=> UDP-N-acetyl-D-mannosamine (R00420, EC 5.1.3.14). Catalysed by UDP-N-acetylglucosamine 2-epimerase (non-hydrolysing): BLM15_25080.
